Nitrotoluene degradation in [Clostridium] sp. CAG:1013 (metagenomic species pangenome msp_0577)
Subsystem of Gut microbiome atlas model msp_0577, a genome-scale metabolic model of [Clostridium] sp. CAG:1013 (metagenomic species pangenome msp_0577). It holds 3 reactions.
The model file names no subsystems; reactions are grouped by the subsystem or pathway that their identifiers have in BiGG, VMH, KEGG or MetaCyc, so a group may be only a fragment of its pathway.

reaction | equation | compartment | EC | gene rule | PMID
rxn07804 | 2 NADPH + 2 H+ + Trinitrotoluene -> H2O + 2 NADP + 4-Hydroxylamino-2,6-dinitrotoluene | cytosol | 1.-.-.- | - | -
rxn07807 | 2 NADH + 2 H+ + Trinitrotoluene -> H2O + 2 NAD + 4-Hydroxylamino-2,6-dinitrotoluene | cytosol | 1.-.-.- | - | -
rxn07832 | 2 NADH + 2 H+ + Trinitrotoluene <-> H2O + 2 NAD + 2-Hydroxylamino-4,6-dinitrotoluene | cytosol | 1.-.-.- | - | -